# Phenazine biosynthesis - Neorhizobium galegae bv. orientalis HAMBI 540
KEGG pathway ngg00405
Organism: Neorhizobium galegae bv. orientalis HAMBI 540 (Prokaryotes > Bacteria > Alphaproteobacteria > Neorhizobium)
Genes are placed on KEGG's reference pathway by orthology. The organism may not use every step.
Class: Metabolism > Biosynthesis of other secondary metabolites

## Reactions
- (5S,6S)-6-Amino-5-hydroxycyclohexa-1,3-diene-1-carboxylate <=> (1R,6S)-6-Amino-5-oxocyclohex-2-ene-1-carboxylate (R09707, EC 5.3.3.17). Catalysed by trans-2,3-dihydro-3-hydroxyanthranilate isomerase: RG540_CH20890, RG540_CH30300.
- 5-Methylphenazine-1-carboxylate => Pyocyanine. 5-Methylphenazine-1-carboxylate + NADH + Oxygen <=> Pyocyanine + NAD+ + CO2 + H2O (R11346, EC 1.14.13.218). Catalysed by 5-methylphenazine-1-carboxylate 1-monooxygenase: RG540_PA13930.
- Phenazine-1-carboxylate => 1-Hydroxyphenazine. Phenazine-1-carboxylate + NADH + Oxygen + H+ <=> 1-Hydroxyphenazine + NAD+ + CO2 + H2O (R11578, EC 1.14.13.218). Catalysed by 5-methylphenazine-1-carboxylate 1-monooxygenase: RG540_PA13930.
